filtered-Reactions.tbl (DriesClose/Validation-PaRMMoSaHN): 2-carboxy-1,4-naphthoquinol biosynthesis
Organism: an organism or community that the file does not name
7 reactions and 6 genes.

1. Chorismate hydroxymutase, EC 5.4.4.2
   Chorismate <-> Isochorismate  (cytosol)
   Genes: KDHFCO_09455

2. 2-succinyl-5-enolpyruvyl-6-hydroxy-3-cyclohexene-1-carboxylate synthase, EC 2.2.1.9
   H+ + 2-Oxoglutarate + Isochorismate -> CO2 + 2-Succinyl-5-enolpyruvyl-6-hydroxy-3-cyclohexene-1-carboxylate  (cytosol)
   Genes: KDHFCO_09460

3. 2-succinyl-6-hydroxy-2,4-cyclohexadiene-1-carboxylate synthase, EC 4.2.99.20
   2-Succinyl-5-enolpyruvyl-6-hydroxy-3-cyclohexene-1-carboxylate -> Pyruvate + SHCHC  (cytosol)
   Genes: KDHFCO_09465

4. (1R,6R)-6-hydroxy-2-succinylcyclohexa-2,4-diene-1-carboxylate hydrolyase (2-succinylbenzoate-forming), EC 4.2.1.113
   SHCHC -> H2O + Succinylbenzoate  (cytosol)
   Genes: KDHFCO_09480

5. O-Succinylbenzoate:CoA ligase (AMP-forming), EC 6.2.1.26
   ATP + CoA + Succinylbenzoate -> PPi + H+ + AMP + Succinylbenzoyl-CoA  (cytosol)
   Genes: KDHFCO_09475

6. O-Succinylbenzoyl-CoA 1,4-dihydroxy-2-naphthoate-lyase, EC 4.1.3.36
   Succinylbenzoyl-CoA -> CoA + 1-4-Dihydroxy-2-naphthoate  (cytosol)
   Genes: KDHFCO_09470

7. 4-(2-carboxyphenyl)-4-oxobutanoyl-CoA dehydratase (cyclizing), EC 4.1.3.36
   H+ + Succinylbenzoyl-CoA -> H2O + 1,4-Dihydroxy-2-naphthoyl-CoA  (cytosol)
   Genes: KDHFCO_09470

Genes: KDHFCO_09455, KDHFCO_09475, KDHFCO_09480, KDHFCO_09470, KDHFCO_09460, KDHFCO_09465